A KEGG organism pathway
Organism: Shewanella baltica BA175 (Prokaryotes > Bacteria > other Gammaproteobacteria > Shewanella)
Genes are placed on KEGG's reference pathway by orthology. The organism may not use every step.

[Reaction sequence 1]
1. D-Ribulose 5-phosphate <=> D-Arabinose 5-phosphate. D-Arabinose 5-phosphate <=> D-Ribulose 5-phosphate (R01530, EC 5.3.1.13). Catalysed by arabinose-5-phosphate isomerase: Sbal175_0776.
2. D-Arabinose 5-phosphate => 3-Deoxy-D-manno-octulosonate 8-phosphate. 3-Deoxy-D-manno-octulosonate 8-phosphate + Orthophosphate <=> Phosphoenolpyruvate + D-Arabinose 5-phosphate + H2O (R03254, EC 2.5.1.55). Catalysed by 2-dehydro-3-deoxyphosphooctonate aldolase (KDO 8-P synthase): Sbal175_3522.
3. 3-Deoxy-D-manno-octulosonate 8-phosphate => 3-Deoxy-D-manno-octulosonate. 3-Deoxy-D-manno-octulosonate 8-phosphate + H2O <=> 3-Deoxy-D-manno-octulosonate + Orthophosphate (R03350, EC 3.1.3.45). Catalysed by 3-deoxy-D-manno-octulosonate 8-phosphate phosphatase (KDO 8-P phosphatase): Sbal175_0775.
4. 3-Deoxy-D-manno-octulosonate => CMP-3-deoxy-D-manno-octulosonate. CTP + 3-Deoxy-D-manno-octulosonate <=> Diphosphate + CMP-3-deoxy-D-manno-octulosonate (R03351, EC 2.7.7.38). Catalysed by 3-deoxy-manno-octulosonate cytidylyltransferase (CMP-KDO synthetase): Sbal175_2008.

[Reaction sequence 2]
1. D-Glucose 1-phosphate => dTDP-glucose. dTTP + D-Glucose 1-phosphate <=> Diphosphate + dTDP-glucose (R02328, EC 2.7.7.24). Catalysed by glucose-1-phosphate thymidylyltransferase: Sbal175_1467, Sbal175_1487.
2. dTDP-glucose => dTDP-4-oxo-6-deoxy-D-glucose. dTDP-glucose <=> dTDP-4-oxo-6-deoxy-D-glucose + H2O (R06513, EC 4.2.1.46). Catalysed by dTDP-glucose 4,6-dehydratase: Sbal175_1466.
3. dTDP-4-oxo-6-deoxy-D-glucose <=> dTDP-4-dehydro-beta-L-rhamnose (R06514, EC 5.1.3.13). Catalysed by dTDP-4-dehydrorhamnose 3,5-epimerase: Sbal175_1468, Sbal175_1488.
4. dTDP-4-dehydro-beta-L-rhamnose => dTDP-L-rhamnose. dTDP-L-rhamnose + NADP+ <=> dTDP-4-dehydro-beta-L-rhamnose + NADPH + H+ (R02777, EC 1.1.1.133). Catalysed by dTDP-4-dehydrorhamnose reductase: Sbal175_2860.

[Reaction sequence 3]
1. Sedoheptulose 7-phosphate <=> D-glycero-alpha-D-manno-Heptose 7-phosphate (R09769, EC 5.3.1.28). Catalysed by D-sedoheptulose 7-phosphate isomerase: Sbal175_0309, Sbal175_1478.
2. D-glycero-alpha-D-manno-Heptose 7-phosphate => D-glycero-alpha-D-manno-Heptose 1,7-bisphosphate. D-glycero-alpha-D-manno-Heptose 7-phosphate + ATP <=> D-glycero-alpha-D-manno-Heptose 1,7-bisphosphate + ADP (R09770, EC 2.7.1.168). Catalysed by D-glycero-alpha-D-manno-heptose-7-phosphate kinase: Sbal175_1477.
3. D-glycero-alpha-D-manno-Heptose 1,7-bisphosphate => D-glycero-alpha-D-manno-Heptose 1-phosphate. D-glycero-alpha-D-manno-Heptose 1,7-bisphosphate + H2O <=> D-glycero-alpha-D-manno-Heptose 1-phosphate + Orthophosphate (R09771, EC 3.1.3.83). Catalysed by D-glycero-D-manno-heptose 1,7-bisphosphate phosphatase: Sbal175_1480, Sbal175_1699.
4. D-glycero-alpha-D-manno-Heptose 1-phosphate => GDP-D-glycero-alpha-D-manno-heptose. D-glycero-alpha-D-manno-Heptose 1-phosphate + GTP <=> GDP-D-glycero-alpha-D-manno-heptose + Diphosphate (R09772, EC 2.7.7.71). Catalysed by D-glycero-alpha-D-manno-heptose 1-phosphate guanylyltransferase: Sbal175_1479.

[Reaction sequence 4 (genes listed for only part of it)]
1. Sedoheptulose 7-phosphate <=> D-glycero-beta-D-manno-Heptose 7-phosphate (R05645, EC 5.3.1.28). Catalysed by D-sedoheptulose 7-phosphate isomerase: Sbal175_0309, Sbal175_1478.
2. D-glycero-beta-D-manno-Heptose 7-phosphate => D-glycero-beta-D-manno-Heptose 1,7-bisphosphate. ATP + D-glycero-beta-D-manno-Heptose 7-phosphate <=> ADP + D-glycero-beta-D-manno-Heptose 1,7-bisphosphate (R05646, EC 2.7.1.167). Catalysed by D-beta-D-heptose 7-phosphate kinase / D-beta-D-heptose 1-phosphate adenosyltransferase: Sbal175_0941.
3. D-glycero-beta-D-manno-Heptose 1,7-bisphosphate => D-glycero-beta-D-manno-Heptose 1-phosphate. D-glycero-beta-D-manno-Heptose 1,7-bisphosphate + H2O <=> D-glycero-beta-D-manno-Heptose 1-phosphate + Orthophosphate (R05647, EC 3.1.3.82). Catalysed by D-glycero-D-manno-heptose 1,7-bisphosphate phosphatase: Sbal175_1480, Sbal175_1699.
4. D-glycero-beta-D-manno-Heptose 1-phosphate => ADP-D-glycero-beta-D-manno-heptose. ATP + D-glycero-beta-D-manno-Heptose 1-phosphate <=> Diphosphate + ADP-D-glycero-beta-D-manno-heptose (R05644, EC 2.7.7.70). Catalysed by D-beta-D-heptose 7-phosphate kinase / D-beta-D-heptose 1-phosphate adenosyltransferase: Sbal175_0941.
5. ADP-D-glycero-beta-D-manno-heptose => ADP-L-glycero-beta-D-manno-heptose. Reaction R05176. No gene is listed for this step.

[Further reactions]
UDP-N-acetyl-alpha-D-glucosamine => UDP-2-acetamido-2,6-dideoxy-beta-L-arabino-hexos-4-ulose. UDP-N-acetyl-alpha-D-glucosamine <=> UDP-2-acetamido-2,6-dideoxy-beta-L-arabino-hexos-4-ulose + H2O (R09697, EC 4.2.1.115). Catalysed by UDP-N-acetylglucosamine 4,6-dehydratase: Sbal175_1380.
UDP-glucose => UDP-glucuronate. UDP-glucose + H2O + 2 NAD+ <=> UDP-glucuronate + 2 NADH + 2 H+ (R00286, EC 1.1.1.22). Catalysed by UDPglucose 6-dehydrogenase: Sbal175_0661, Sbal175_4256.
UDP-N-acetyl-alpha-D-glucosamine <=> UDP-N-acetyl-D-mannosamine (R00420, EC 5.1.3.14). Catalysed by UDP-N-acetylglucosamine 2-epimerase (non-hydrolysing): Sbal175_4260.
D-Glucose 1-phosphate <=> UDP-glucose. UTP + D-Glucose 1-phosphate <=> Diphosphate + UDP-glucose (R00289, EC 2.7.7.9). Catalysed by UTP--glucose-1-phosphate uridylyltransferase: Sbal175_2850.
N-Acetyl-alpha-D-glucosamine 1-phosphate => UDP-N-acetyl-alpha-D-glucosamine. UTP + N-Acetyl-alpha-D-glucosamine 1-phosphate <=> Diphosphate + UDP-N-acetyl-alpha-D-glucosamine (R00416, EC 2.7.7.23). Catalysed by bifunctional UDP-N-acetylglucosamine pyrophosphorylase / glucosamine-1-phosphate N-acetyltransferase: Sbal175_4292.

[Compounds on the reference map, across all species]
UDP-glucose; UDP-N-acetyl-alpha-D-glucosamine; UDP-alpha-D-galactose; D-Fructose 6-phosphate; GDP-mannose; D-Glucose 1-phosphate; CMP-N-acetylneuraminate; UDP-glucuronate; UDP-N-acetyl-D-galactosamine; N-Acetylneuraminate; D-Mannose 6-phosphate; GDP-L-fucose; CDP-glucose; UDP-D-galacturonate; D-Mannose 1-phosphate; N-Acetyl-D-mannosamine; dTDP-4-dehydro-beta-L-rhamnose; dTDP-glucose; UDP-N-acetyl-D-mannosamine; CDP-4-dehydro-6-deoxy-D-glucose; GDP-4-dehydro-6-deoxy-D-mannose; CDP-abequose; UDP-L-iduronate; GDP-6-deoxy-D-talose; GDP-6-deoxy-D-mannose; dTDP-6-deoxy-beta-L-talose; dTDP-L-rhamnose; CDP-3,6-dideoxy-D-glucose; CDP-3,6-dideoxy-D-mannose; UDP-alpha-D-galactofuranose; dTDP-4-amino-4,6-dideoxy-D-glucose; CDP-4-dehydro-3,6-dideoxy-D-glucose; dTDP-4-amino-4,6-dideoxy-D-galactose; N-Acetyl-alpha-D-glucosamine 1-phosphate; UDP-N-acetyl-2-amino-2-deoxy-D-glucuronate; UDP-2-acetamido-4-dehydro-2,6-dideoxyglucose; UDP-2-acetamido-4-amino-2,4,6-trideoxy-alpha-D-glucose; dTDP-4-acetamido-4,6-dideoxy-D-glucose; UDP-N-acetyl-D-mannosaminouronate; dTDP-D-fucose; dTDP-4-oxo-6-deoxy-D-glucose; dTDP-3-oxo-6-deoxy-D-glucose; dTDP-3-amino-3,6-dideoxy-D-glucose; UDP-N-acetyl-D-galactosaminuronic acid; CDP-4-dehydro-3,6-dideoxy-D-glucose epimer; CDP-ascarylose; UDP-2,3-diacetamido-2,3-dideoxy-alpha-D-glucuronate; UDP-2,3-diacetamido-2,3-dideoxy-alpha-D-mannuronate; UDP-2-acetamido-2,6-dideoxy-beta-L-arabino-hexos-4-ulose; dTDP-3-amino-3,6-dideoxy-alpha-D-galactopyranose; dTDP-3-dehydro-6-deoxy-alpha-D-galactopyranose; UDP-4-amino-4,6-dideoxy-N-acetyl-beta-L-altrosamine; UDP-2,4-bis(acetamido)-2,4,6-trideoxy-beta-L-altropyranose; 2,4-Bis(acetamido)-2,4,6-trideoxy-beta-L-altropyranose; Pseudaminic acid; CMP-pseudaminic acid; dTDP-3-acetamido-3,6-dideoxy-alpha-D-galactopyranose; UDP-2-acetamido-3-amino-2,3-dideoxy-alpha-D-glucuronate; UDP-2-acetamido-2-deoxy-alpha-D-ribo-hex-3-uluronate; dTDP-4-acetamido-4,6-dideoxy-alpha-D-galactose; GDP-4-dehydro-3,6-dideoxy-alpha-D-mannose; GDP-beta-L-colitose; GDP-4-amino-4,6-dideoxy-alpha-D-mannose; GDP-4-acetamido-4,6-dideoxy-alpha-D-mannose; dTDP-alpha-D-fucofuranose; UDP-2-acetamido-2,6-dideoxy-beta-L-talose; UDP-2-acetamido-2,6-dideoxy-beta-L-lyxo-4-hexulose; UDP-N-acetyl-beta-L-fucosamine; UDP-2-acetamido-2-deoxy-alpha-D-galacturonamide; UDP-2,3-dideoxy-2-acetamido-3-acetamidino-alpha-D-mannuronic acid; UDP-2-acetamido-4-(D-alanylamino)-2,4,6-trideoxy-alpha-D-glucopyranose; UDP-2-acetamido-4-(D-alanylamino)-2,4,6-trideoxy-alpha-D-mannopyranose; 2-Acetamido-4-(D-alanylamino)-2,4,6-trideoxy-D-mannopyranose; 5-N-Acetyl-7-N-(D-alanyl)-legionaminic acid; CMP-5-N-acetyl-7-N-(D-alanyl)-legionaminic acid; UDP-2,4-diacetamido-2,4,6-trideoxy-beta-L-idose; UDP-2,4-diacetamido-2,4,6-trideoxy-beta-L-gulose; 2,4-Diacetamido-2,4,6-trideoxy-beta-L-gulose; 5,7-Diacetamido-3,5,7,9-tetradeoxy-L-glycero-D-galacto-non-2-ulosonic acid; CMP-5,7-diacetamido-3,5,7,9-tetradeoxy-L-glycero-D-galacto-non-2-ulosonic acid; dTDP-3-acetamido-3,6-dideoxy-alpha-D-glucose; UDP-2-acetamido-2,6-dideoxy-beta-L-mannose; UDP-2-acetamido-2,6-dideoxy-beta-L-glucose; UDP-2-acetamido-2,6-dideoxy-alpha-D-galactose; UDP-2-acetamido-2,6-dideoxy-alpha-D-glucose; UDP-2,6-dideoxy-2-acetamidino-beta-L-galactose; UDP-4-amino-4,6-dideoxy-N-acetyl-beta-L-idosamine; GDP-N-formyl-alpha-D-perosamine; UDP-2-acetamido-4-amino-2,4,6-trideoxy-D-galactose; UDP-2-acetamido-2-deoxy-L-altruronic acid

Name of this pathway: O-Antigen nucleotide sugar biosynthesis - Shewanella baltica BA175
KEGG pathway sbb00541
Class: Metabolism > Glycan biosynthesis and metabolism

The O-antigen is a repetitive glycan polymer with a repeat unit of two to six sugar residues, and comprises the outermost and immunogenic domain of the lipopolysaccharide (map00540). Most of the sugar residues are derived from nucleotide sugars and the genes for their biosynthesis seem to be well conserved among Gram-negative bacterial species. They include UDP-sugars synthesized from Glc-1P via UDP-Glc or from GlcNAc-1P via UDP-GlcNAc, GDP-sugars synthesized from Fru-6P via GDP-Man, and dTDP-sugars and CDP-sugars synthesized from Glc-1P via dTDP-Glc and CDP-Glc, respectively. CMP-sugars are also synthesized from UDP-GlcNAc. The O-antigen nucleotide sugar biosynthesis genes often form gene clusters with glycosyltransferase genes and other processing genes such as for translocation and polymerization.

[Modules complete in this genome]
CMP-KDO biosynthesis, ribulose-5P => CMP-KDO (M00063)
dTDP-L-Rha biosynthesis, Glc-1P => dTDP-L-Rha (M00793)
GDP-DDmanHep biosynthesis, sedoheptulose-7P => GDP-DDmanHep (M01028)

[Related pathways]
Amino sugar and nucleotide sugar metabolism
